One subsystem of AGORA2 Bacillus cereus VD166, a genome-scale metabolic model of Bacillus cereus VD166, version 2.01: 24 reactions and 23 genes.

- 8 H2O + starch, structure 1 (1,6-{7[1,4-Glc], 4[1,4-Glc]}) => 8 D-glucose + starch, structure 2 (1,6-{2[1,4-Glc], [1,4-Glc]}) in the extracellular space. Alpha-Amylase, Extracellular (Strch1 -> Strch2), no gene assigned. MetaNetX MNXR95832.
- H2O + starch, structure 2 (1,6-{2[1,4-Glc], [1,4-Glc]}) => D-glucose + Maltose in the extracellular space. Oligo-1, 6-Glucosidase (Strch2 ->Strch3), Extracellular, no gene assigned. MetaNetX MNXR102084.
- glycogen, structure 2 (glycogenin-1,6-{7[1,4-Glc], 4[1,4-Glc]}) + 8 H2O => 8 D-glucose + glycogen, structure 4 (glycogenin-1,6-{2[1,4-Glc], [1,4-Glc]}) in the extracellular space. Alpha-Amylase, Extracellular (Glygn2 -> Glygn4), no gene assigned. MetaNetX MNXR95833.
- glycogen, structure 4 (glycogenin-1,6-{2[1,4-Glc], [1,4-Glc]}) + H2O => D-glucose + glycogen, structure 5 (glycogenin-2[1,4-Glc]) in the extracellular space. Oligo-1, 6-Glucosidase (Glygn4 -> Glygn5), Extracellular, no gene assigned. MetaNetX MNXR102083.
- glycogen, structure 5 (glycogenin-2[1,4-Glc]) + H2O => Tyr-194 of apo-glycogenin protein (primer for glycogen synthesis) + Maltose in the extracellular space. Glucoamylase, Extracellular (Glygn5 -> Malt), no gene assigned. MetaNetX MNXR100033.
- cellobiose + H2O => 2 D-glucose in the cytosol. 1,4-beta-D-Glucan glucohydrolase (EC 3.2.1.21), encoded by IK9_RS05730. MetaNetX MNXR6106.
- H2O + alpha-Methyl-D-glucoside <=> D-glucose + methanol in the cytosol. beta-glucosidase (methyl-alpha-D-glucoside) (EC 3.2.1.21), encoded by IK9_RS05730. MetaNetX MNXR94312.
- H2O + beta-Methylglucoside <=> D-glucose + methanol in the cytosol. beta-glucosidase (EC 3.2.1.21), encoded by IK9_RS05730. MetaNetX MNXR94313.
- 2 Sucrose <=> 1F-beta-D-Fructosylsucrose + D-glucose in the cytosol. Sucrose:sucrose 1F-beta-D-fructosyltransferase, encoded by IK9_RS01080 or IK9_RS29085 or WP_000658370.1 or WP_000150184.1.
- Dextrin + 5 H2O => 6 D-glucose in the cytosol. Maltodextrin glucosidase (dextrin) (EC 3.2.1.20), encoded by IK9_RS04455 or WP_001044710.1 or WP_002204717.1. MetaNetX MNXR94314.
- ADP alpha-D-glucoside(2-) => ADP + Glycogen + H+ in the cytosol. glycogen synthase (ADPGlc) (EC 2.4.1.21), encoded by IK9_RS00155. MetaNetX MNXR80378.
- Glycogen + phosphate => D-Glucose 1-phosphate in the cytosol. glycogen phosphorylase, encoded by WP_000494106.1 or IK9_RS00160. MetaNetX MNXR93939.
- 3-Phospho-D-glyceroyl phosphate + D-Glucose 1-phosphate => 3-Phospho-D-glycerate + Alpha-D-Glucose 1,6-bisphosphate in the cytosol. 3 phospho D glyceroyl phosphate alpha D glucose 1 phosphate 6 phosphotransferase, encoded by IK9_RS01515.
- CTP + D-Glucose 1-phosphate + H+ <=> CDPglucose + Diphosphate in the cytosol. Glucose-1-phosphate cytidylyltransferase (EC 2.7.7.33), encoded by IK9_RS07340 or IK9_RS08110 or WP_000648808.1 or WP_000864434.1. MetaNetX MNXR71287.
- 2 D-Glucose 1-phosphate + H+ => Alpha-D-Glucose 1,6-bisphosphate + D-glucose in the cytosol. D Glucose 1 phosphate D glucose 1 phosphate 6 phosphotransferase irreversible, encoded by WP_001227508.1.
- H2O + Isomaltose, Brachiose => 2 D-glucose in the cytosol. Isomaltose 6-alpha-D-glucanohydrolase (EC 3.2.1.10), encoded by WP_002204717.1 or WP_001044710.1 or IK9_RS04455. MetaNetX MNXR93734.
- H2O + maltoheptaose => D-glucose + Maltohexaose in the cytosol. Maltodextrin glucosidase (maltoheptaose) (EC 3.2.1.1), encoded by WP_002204717.1 or WP_001044710.1 or IK9_RS04455. MetaNetX MNXR94230.
- H2O + Maltohexaose => D-glucose + maltopentaose in the cytosol. Maltodextrin glucosidase (maltohexaose) (EC 3.2.1.1), encoded by IK9_RS04455 or WP_001044710.1 or WP_002204717.1. MetaNetX MNXR94229.
- H2O + maltopentaose => D-glucose + Maltotetraose in the cytosol. Maltodextrin glucosidase (maltopentaose) (EC 3.2.1.1), encoded by WP_002204717.1 or WP_001044710.1 or IK9_RS04455. MetaNetX MNXR93798.
- H2O + Maltotetraose => D-glucose + maltotriose in the cytosol. Maltodextrin glucosidase (maltotetraose) (EC 3.2.1.1), encoded by IK9_RS04455 or WP_002204717.1 or WP_001044710.1. MetaNetX MNXR94228.
- H2O + maltotriose => D-glucose + Maltose in the cytosol. Maltodextrin Glucosidase (Maltotriose) (EC 3.2.1.20), encoded by IK9_RS04455 or WP_001044710.1 or WP_002204717.1. MetaNetX MNXR101619.
- H2O + Maltose => 2 D-glucose in the cytosol. Alpha-Glucosidase (EC 3.2.1.20), encoded by (WP_001044710.1 or WP_002204717.1 or IK9_RS04455) or IK9_RS24350. KEGG R00028; MetaNetX MNXR101350.
- Acetyl-CoA + Maltose <=> Acetyl-maltose + CoA in the cytosol. maltose O-acetyltransferase (EC 2.3.1.79), encoded by (WP_000845584.1 or IK9_RS01215) or (IK9_RS07530 or IK9_RS12180). MetaNetX MNXR3392.
- H2O + alpha,alpha-Trehalose 6-phosphate => D-Glucose 6-phosphate + D-glucose in the cytosol. trehalose-6-phosphate hydrolase (EC 3.2.1.93), encoded by IK9_RS29245. MetaNetX MNXR93690.

Genes: IK9_RS05730, IK9_RS04455, WP_001044710.1, WP_002204717.1, IK9_RS01515, IK9_RS07340, IK9_RS08110, WP_000648808.1, WP_000864434.1, WP_001227508.1, WP_000494106.1, IK9_RS00160, IK9_RS00155, IK9_RS24350, WP_000845584.1, IK9_RS01215, IK9_RS07530, IK9_RS12180, IK9_RS01080, IK9_RS29085, WP_000658370.1, WP_000150184.1, IK9_RS29245

Subsystem: Starch and sucrose metabolism